Glycerolipid metabolism in Phenylobacterium zucineum (strain HLK1)
Subsystem of Path2Models BMID000000141376, a genome-scale metabolic model of Phenylobacterium zucineum (strain HLK1). It holds 7 reactions and 11 genes.
The model assigns no subsystems; reactions are grouped by the KEGG pathway of their KEGG reaction, so a group may be only a fragment of its pathway. Arrows are two-way because the pipeline did not curate directions.

1. ATP:(R)-glycerate 3-phosphotransferase (MNXR2756_i), EC 2.7.1.31
   H(+) + 3-phospho-D-glycerate + ADP <-> D-glycerate + ATP  (intracellular)
   Genes: PHZ_c1633

2. D-Glyceraldehyde:NAD+ oxidoreductase (MNXR2740_i), EC 1.2.1.3
   H2O + D-glyceraldehyde + NAD(+) <-> 2 H(+) + NADH(2-) + D-glycerate  (intracellular)
   Genes: PHZ_c2117 or PHZ_c2469 or PHZ_c2846 or PHZ_c3046

3. UDP-6-sulfo-6-deoxyglucose sulfohydrolase (MNXR56706_i), EC 3.13.1.1
   H2O + UDP-alpha-D-6-sulfoquinovose <-> UDP-D-glucose(2-) + HSO(3)(-)  (intracellular)
   Genes: PHZ_c2966

4. acyl-CoA:1-acyl-sn-glycerol-3-phosphate 2-O-acyltransferase (MNXR7806_i), EC 2.3.1.51
   a 1,2-diacylglycerol-3-phosphate + CoA <-> 1-acyl-sn-glycerol 3-phosphate + acyl-CoA  (intracellular)
   Genes: PHZ_c0627 or PHZ_p0194

5. acyl-CoA:sn-glycerol-3-phosphate 1-O-acyltransferase (MNXR6027_i), EC 2.3.1.15
   CoA + 1-acyl-sn-glycerol 3-phosphate <-> acyl-CoA + sn-glycerol 3-phosphate(2-)  (intracellular)
   Genes: PHZ_c1319 or PHZ_c1660

6. ATP:glycerol 3-phosphotransferase (MNXR2771_i), EC 2.7.1.30
   H(+) + sn-glycerol 3-phosphate(2-) + ADP <-> ATP + alditol  (intracellular)
   Genes: PHZ_c1182

7. sn-glycerol-3-phosphate phosphohydrolase (MNXR2452_i), EC 3.1.3.21
   H2O + sn-glycerol 3-phosphate(2-) <-> alditol + phosphate  (intracellular)
   Genes: PHZ_c1182

Genes: PHZ_c1633, PHZ_c2966, PHZ_c0627, PHZ_p0194, PHZ_c1319, PHZ_c1660, PHZ_c1182, PHZ_c2117, PHZ_c2469, PHZ_c2846, PHZ_c3046